Alcanivorax-pacificus (paromita98/RECONSTRUCTION-OF-GENOME-SCALE-METABOLIC-MODEL): sterculate biosynthesis
Organism: Isoalcanivorax pacificus
5 reactions and 1 gene.

1. S-Adenosyl-L-methionine:unsaturated-phospholipid methyltransferase (cyclizing), EC 2.1.1.79
   S-Adenosyl-L-methionine + Phospholipid olefinic fatty acid => H+ + S-Adenosyl-homocysteine + Phospholipid cyclopropane fatty acid  (cytosol)
   Genes: NZ_CP004387_1_3517807_3518859

2. cyclopropane fatty acid synthase (Phosphatidylethanolamine, n-C16:0), EC 2.1.1.79
   2 S-Adenosyl-L-methionine + phosphatidylethanolamine dihexadec-9enoyl => 3 H+ + 2 S-Adenosyl-homocysteine + cyclopropane phosphatidylethanolamine dihexadec-9,10-cyclo-anoyl  (cytosol)
   Genes: NZ_CP004387_1_3517807_3518859

3. cyclopropane fatty acid synthase (Phosphatidylglycerol, n-C16:0), EC 2.1.1.79
   2 S-Adenosyl-L-methionine + Phosphatidylglycerol dihexadec-9-enoyl => 2 H+ + 2 S-Adenosyl-homocysteine + cyclopropane phosphatidylglycerol dihexadec-9,10-cyclo-anoyl  (cytosol)
   Genes: NZ_CP004387_1_3517807_3518859

4. cyclopropane fatty acid synthase (Phosphatidylethanolamine, n-C18:0), EC 2.1.1.79
   2 S-Adenosyl-L-methionine + phosphatidylethanolamine dioctadec-11-enoyl => 3 H+ + 2 S-Adenosyl-homocysteine + cyclopropane phosphatidylethanolamine dioctadec-11,12-cyclo-anoyl  (cytosol)
   Genes: NZ_CP004387_1_3517807_3518859

5. cyclopropane fatty acid synthase (Phosphatidylglycerol, n-C18:0), EC 2.1.1.79
   2 S-Adenosyl-L-methionine + Phosphatidylglycerol dioctadec-11-enoyl => 2 H+ + 2 S-Adenosyl-homocysteine + cyclopropane phosphatidylglycerol dioctadec-11,12-cyclo-anoyl  (cytosol)
   Genes: NZ_CP004387_1_3517807_3518859